A KEGG organism pathway
Organism: Cereibacter sphaeroides 2.4.1 (Prokaryotes > Bacteria > Alphaproteobacteria > Cereibacter)
Derived from the reference map by orthology, which does not show that the pathway is active here.

Reactions:
- L-Aspartate => 4-Phospho-L-aspartate. ATP + L-Aspartate <=> ADP + 4-Phospho-L-aspartate (R00480, EC 2.7.2.4). Catalysed by aspartate kinase: RSP_1849.
- Sulfate => Adenylyl sulfate. ATP + Sulfate <=> Diphosphate + Adenylyl sulfate (R00529, EC 2.7.7.4). Catalysed by sulfate adenylyltransferase: sopT (RSP_1575).
- Pyruvate + L-Aspartate 4-semialdehyde => (2S,4S)-4-Hydroxy-2,3,4,5-tetrahydrodipicolinate. L-Aspartate 4-semialdehyde + Pyruvate <=> (2S,4S)-4-Hydroxy-2,3,4,5-tetrahydrodipicolinate + H2O (R10147, EC 4.3.3.7). Catalysed by 4-hydroxy-tetrahydrodipicolinate synthase: dapA (RSP_0882), dapA (RSP_3408), RSP_3456, RSP_4002.
- (2S,4S)-4-Hydroxy-2,3,4,5-tetrahydrodipicolinate => 2,3,4,5-Tetrahydrodipicolinate. 2,3,4,5-Tetrahydrodipicolinate + NAD+ + H2O <=> (2S,4S)-4-Hydroxy-2,3,4,5-tetrahydrodipicolinate + NADH + H+ (R04198, EC 1.17.1.8). Catalysed by 4-hydroxy-tetrahydrodipicolinate reductase: DapB (RSP_1105).
- (2S,4S)-4-Hydroxy-2,3,4,5-tetrahydrodipicolinate => 2,3,4,5-Tetrahydrodipicolinate. 2,3,4,5-Tetrahydrodipicolinate + NADP+ + H2O <=> (2S,4S)-4-Hydroxy-2,3,4,5-tetrahydrodipicolinate + NADPH + H+ (R04199, EC 1.17.1.8). Catalysed by 4-hydroxy-tetrahydrodipicolinate reductase: DapB.

Other genes on the map:
- asd (RSP_1376): aspartate-semialdehyde dehydrogenase [K00133; EC 1.2.1.11]

Name of this pathway: Monobactam biosynthesis - Cereibacter sphaeroides 2.4.1
KEGG pathway rsp00261
Class: Metabolism > Biosynthesis of other secondary metabolites
